One subsystem of PJ (cumbof/muODE), a genome-scale metabolic model of an organism or community that the file does not name: 19 reactions and 7 genes.

1. ATP phosphohydrolase (protein-secreting), EC 7.1.2.2
   H2O + ATP → Phosphate + H+ + ADP  (cytosol)
   Genes: CP102285_1_3517 or CP102285_1_956 or CP102285_1_990

2. Adenosine 5'-monophosphate phosphohydrolase, EC 3.1.3.5
   H2O + AMP → Phosphate + Adenosine  (cytosol)
   Genes: CP102285_1_2790

3. Cytidine-5'-monophosphate phosphohydrolase, EC 3.1.3.5
   H2O + CMP → Phosphate + Cytidine  (cytosol)
   Genes: CP102285_1_2790

4. UTP:ammonia ligase(ADP-forming), EC 6.3.4.2
   ATP + NH3 + UTP → Phosphate + 2 H+ + ADP + CTP  (cytosol)
   Genes: CP102285_1_1972

5. UTP:L-glutamine amido-ligase (ADP-forming), EC 6.3.4.2
   H2O + ATP + L-Glutamine + UTP → Phosphate + 2 H+ + ADP + L-Glutamate + CTP  (cytosol)
   Genes: CP102285_1_1972

6. Uridine 5'-monophosphate phosphohydrolase, EC 3.1.3.5
   H2O + UMP → Phosphate + Uridine  (cytosol)
   Genes: CP102285_1_2790

7. Inosine 5'-monophosphate phosphohydrolase, EC 3.1.3.5
   H2O + IMP → Phosphate + Inosine  (cytosol)
   Genes: CP102285_1_2790

8. Guanosine 5'-monophosphate phosphohydrolase, EC 3.1.3.5
   H2O + GMP → Phosphate + Guanosine  (cytosol)
   Genes: CP102285_1_2790

9. Thymidylate 5'-phosphohydrolase, EC 3.1.3.5
   H2O + dTMP → Phosphate + Thymidine  (cytosol)
   Genes: CP102285_1_2790

10. dCDP nucleotidohydrolase, EC 3.6.1.9, 3.6.1.12, 3.6.1.65
   H2O + dCDP → Phosphate + 2 H+ + dCMP  (cytosol)
   Genes: CP102285_1_2377 or CP102285_1_601

11. 2'-Deoxycytidine 5'-monophosphate phosphohydrolase, EC 3.1.3.5
   H2O + dCMP → Phosphate + Deoxycytidine  (cytosol)
   Genes: CP102285_1_2790

12. 2'-Deoxyguanosine 5'-monophosphate phosphohydrolase, EC 3.1.3.5
   H2O + dGMP → Phosphate + Deoxyguanosine  (cytosol)
   Genes: CP102285_1_2790

13. 2'-Deoxyadenosine 5'-monophosphate phosphohydrolase, EC 3.1.3.5
   H2O + dAMP → Phosphate + Deoxyadenosine  (cytosol)
   Genes: CP102285_1_2790

14. 2'-Deoxyuridine 5'-monophosphate phosphohydrolase, EC 3.1.3.5
   H2O + dUMP → Phosphate + Deoxyuridine  (cytosol)
   Genes: CP102285_1_2790

15. Nicotinamide ribonucleotide phosphohydrolase, EC 3.1.3.5
   H2O + Nicotinamide ribonucleotide → Phosphate + N-Ribosylnicotinamide  (cytosol)
   Genes: CP102285_1_2790

16. Xanthosine 5'-phosphate phosphohydrolase, EC 3.1.3.5
   H2O + XMP → Phosphate + Xanthosine  (cytosol)
   Genes: CP102285_1_2790

17. Nicotinate D-ribonucleotide phosphohydrolase, EC 3.1.3.5
   H2O + Nicotinate ribonucleotide → Phosphate + Nicotinate D-ribonucleoside  (cytosol)
   Genes: CP102285_1_2790

18. 5'-ribonucleotide phosphohydrolase, EC 3.1.3.5
   H2O + 5'-Ribonucleotide → Phosphate + H+ + Ribonucleoside  (cytosol)
   Genes: CP102285_1_2790

19. 5'-nucleotidase (dIMP), EC 3.1.3.5
   H2O + dIMP → Phosphate + Deoxyinosine  (cytosol)
   Genes: CP102285_1_2790

Subsystem: UTP and CTP dephosphorylation I